One subsystem of BL7 (wtscott31/megasphaera-mjr8396c-gem), a genome-scale metabolic model of an organism or community that the file does not name: 7 reactions and 5 genes.

- UTP + Glucose-1-phosphate <=> PPi + UDP-glucose in the cytosol. UTP:alpha-D-glucose-1-phosphate uridylyltransferase (EC 2.7.7.64, 2.7.7.9), encoded by APHX01000020_1_4 or APHX01000050_1_28 or APHX01000056_1_22.
- Glucose-1-phosphate <=> D-glucose-6-phosphate in the cytosol. alpha-D-Glucose 1-phosphate 1,6-phosphomutase (EC 5.4.2.2), encoded by APHX01000006_1_14.
- Ribose 1-phosphate <=> ribose-5-phosphate in the cytosol. D-Ribose 1,5-phosphomutase (EC 5.4.2.2), encoded by APHX01000006_1_14 or APHX01000031_1_2.
- alpha-D-Hexose 1-phosphate <=> alpha-D-Hexose 6-phosphate in the cytosol. alpha-D-Hexose 1-phosphate 1,6-phosphomutase (EC 5.4.2.2), encoded by APHX01000006_1_14.
- UTP + beta-L-Arabinose 1-phosphate <=> PPi + UDP-L-arabinose in the cytosol. UTP:beta-L-arabinose-1-phosphate uridylyltransferase (EC 2.7.7.64, 2.7.7.9), encoded by APHX01000020_1_4 or APHX01000050_1_28 or APHX01000056_1_22.
- Glucose-1-phosphate <=> beta-D-Glucose 6-phosphate in the cytosol. alpha-D-glucose 1,6-phosphomutase (EC 5.4.2.2), encoded by APHX01000006_1_14.
- Ribose 1-phosphate <=> alpha-D-Ribose 5-phosphate in the cytosol. D-Ribose 1,5-phosphomutase (EC 5.4.2.2), encoded by APHX01000006_1_14 or APHX01000031_1_2.

Genes: APHX01000020_1_4, APHX01000050_1_28, APHX01000056_1_22, APHX01000006_1_14, APHX01000031_1_2

Subsystem: UDP-alpha-D-glucose biosynthesis I